Pelethenecus_faecipullorum_corn_gapFilled_adapted (ParkinsonLab/Chicken_microbiome): genome-scale metabolic model of an organism or community that the file does not name
File Pelethenecus_faecipullorum_corn_gapFilled_adapted.xml in the GitHub repository ParkinsonLab/Chicken_microbiome.
Pelethenecus_faecipullorum_corn_absorbed_2fibre_gapFilled

The model has 896 reactions, 885 metabolites and 250 genes. Metabolites by compartment: cytosol 756, extracellular space 127, periplasm 2.

Subsystems (reactions, genes):
- Reactions with no subsystem: 299, 32
- Exchange and demand reactions: 129, 0
- aromatic biogenic amine degradation (bacteria): 43, 2
- glycolysis III (from glucose): 38, 10
- glycolysis I (from glucose 6-phosphate): 38, 10
- glycolysis II (from fructose 6-phosphate): 34, 9
- formaldehyde assimilation II (assimilatory RuMP Cycle): 33, 3
- Bifidobacterium shunt: 31, 9
- BIFIDOSHUNT2: 31, 9
- ethanol degradation II: 26, 3
- methylglyoxal degradation III: 26, 4
- octane oxidation: 25, 1
- hypotaurine degradation: 25, 1
- limonene degradation IV (anaerobic): 25, 1
- 1,3-propanediol biosynthesis (engineered): 25, 4
- heterolactic fermentation: 22, 10
- pyrimidine deoxyribonucleotides de novo biosynthesis II: 20, 4
- Calvin-Benson-Bassham cycle: 20, 5
- tRNA charging: 20, 23
- pyrimidine deoxyribonucleotides biosynthesis from CTP: 19, 41
- pentose phosphate pathway (non-oxidative branch) II: 19, 3
- phenylethylamine degradation I: 18, 1
- L-tryptophan degradation VI (via tryptamine): 18, 1
- TYR-DEG-4HPAC: 18, 1
- pyrimidine deoxyribonucleotides de novo biosynthesis I: 17, 39
- UTP and CTP de novo biosynthesis: 17, 4
- ppGpp biosynthesis: 16, 2
- adenosine deoxyribonucleotides de novo biosynthesis II: 16, 2
- guanosine deoxyribonucleotides de novo biosynthesis II: 16, 2
- purine deoxyribonucleosides salvage: 16, 4
- Entner-Doudoroff pathway III (semi-phosphorylative): 16, 6
- pyrimidine deoxyribonucleotides de novo biosynthesis III: 15, 38
- pyrimidine deoxyribonucleotide phosphorylation: 15, 3
- CMP phosphorylation: 14, 3
- guanosine ribonucleotides de novo biosynthesis: 14, 2
- gluconeogenesis I: 14, 7
- starch biosynthesis: 14, 6
- pentose phosphate pathway (non-oxidative branch): 13, 1
- guanosine deoxyribonucleotides de novo biosynthesis I: 12, 1
- adenosine deoxyribonucleotides de novo biosynthesis: 12, 1
- UMP biosynthesis II: 12, 8
- glycogen degradation I: 12, 5
- glycogen degradation II: 12, 5
- D-galacturonate degradation I: 11, 5
- pentose phosphate pathway (partial): 11, 1
- mandelate degradation I: 11, 1
- EXC-STARCH-N27: 10, 38
- adenine and adenosine salvage III: 10, 3
- guanine and guanosine salvage: 10, 3
- sucrose degradation II (sucrose synthase): 10, 4
- glycogen biosynthesis I (from ADP-D-Glucose): 10, 5
- adenine salvage: 9, 2
- UMP biosynthesis I: 9, 8
- UMP biosynthesis III: 9, 8
- UDP-N-acetyl-D-glucosamine biosynthesis I: 9, 4
- L-lysine biosynthesis II: 9, 8
- sucrose degradation IV (sucrose phosphorylase): 9, 3
- pyrimidine deoxyribonucleosides degradation: 9, 1
- di-trans,poly-cis-undecaprenyl phosphate biosynthesis: 9, 3
- D-galactose degradation I (Leloir pathway): 8, 3
- glucosylglycerol biosynthesis: 8, 4
- 4-deoxy-L-threo-hex-4-enopyranuronate degradation: 8, 4
- m-cresol degradation: 8, 1
- 2,5-xylenol and 3,5-xylenol degradation: 8, 1
- iso-bile acids biosynthesis I: 8, 4
- bile acids 3-O-epimerization: 8, 4
- methylerythritol phosphate pathway I: 8, 4
- methylerythritol phosphate pathway II: 8, 4
- adenine and adenosine salvage I: 7, 3
- guanine and guanosine salvage II: 7, 2
- purine nucleobases degradation II (anaerobic): 7, 4
- D-xylose degradation I: 7, 2
- L-aspartate degradation I: 7, 1
- L-aspartate biosynthesis: 7, 1
- L-glutamate degradation II: 7, 1
- sulfolactate degradation III: 7, 1
- (R)-cysteate degradation: 7, 1
- TCA cycle VIII (Chlamydia): 7, 1
- L-lysine biosynthesis I: 7, 6
- L-lysine biosynthesis III: 7, 7
- L-lysine biosynthesis VI: 7, 6
- pyruvate fermentation to butanol I: 7, 5
- L-methionine biosynthesis I: 7, 1
- S-(6-hydroxy-4-methylhexan-4-yl)-L-cysteinylglycine degradation: 7, 1
- glycogen biosynthesis III (from alpha-maltose 1-phosphate): 7, 3
- FOLATE-SYN-GS1: 7, 2
- pectin degradation II: 7, 2
- PWY-8440: 7, 2
- LNT-DEGRADATION: 7, 10
- 2'-deoxy-alpha-D-ribose 1-phosphate degradation: 6, 5
- UDP-alpha-D-glucose biosynthesis I: 6, 3
- L-tryptophan degradation V (side chain pathway): 6, 3
- dTDP-L-rhamnose biosynthesis: 6, 3
- purine ribonucleosides degradation: 6, 3
- 3,6-anhydro-alpha-L-galactopyranose degradation: 6, 3
- 1,3-dimethylbenzene degradation to 3-methylbenzoate: 6, 1
- 1,4-dimethylbenzene degradation to 4-methylbenzoate: 6, 1
- 3-chlorotoluene degradation II: 6, 1
- D-phenylglycine degradation: 6, 1
- toluene degradation to benzoate: 6, 1
- phosphate acquisition: 5, 1
- adenosine ribonucleotides de novo biosynthesis: 5, 3
- pyruvate fermentation to ethanol I: 5, 4
- reductive glycine pathway of autotrophic CO2 fixation: 5, 4
- GDP-mannose biosynthesis: 5, 2
- L-cysteine biosynthesis I: 5, 1
- folate polyglutamylation: 5, 3
- glucose and glucose-1-phosphate degradation: 5, 2
- GDP-glucose biosynthesis: 5, 2
- streptomycin biosynthesis: 5, 2
- CDP-6-deoxy-D-gulose biosynthesis: 5, 2
- diethylphosphate degradation: 5, 1
- Dummy subsystem: 5, 1
- D-fructuronate degradation: 5, 2
- xanthine and xanthosine salvage: 5, 3
- pyrimidine deoxyribonucleosides salvage: 5, 2
- peptidoglycan maturation (meso-diaminopimelate containing): 5, 3
- adenine and adenosine salvage II: 4, 2
- (aminomethyl)phosphonate degradation: 4, 2
- glyphosate degradation III: 4, 2
- acetylene degradation: 4, 4
- ethanolamine utilization: 4, 4
- pyruvate fermentation to ethanol III: 4, 4
- ammonia assimilation cycle III: 4, 4
- mycolyl-arabinogalactan-peptidoglycan complex biosynthesis: 4, 2
- peptidoglycan recycling I: 4, 3
- ethylene glycol biosynthesis (engineered): 4, 3
- erythritol biosynthesis I: 4, 3
- sucrose degradation III (sucrose invertase): 4, 1
- 1,5-anhydrofructose degradation: 4, 1
- sucrose biosynthesis III: 4, 1
- formaldehyde oxidation I: 4, 1
- sedoheptulose bisphosphate bypass: 4, 1
- N10-formyl-tetrahydrofolate biosynthesis: 4, 2
- beta-D-glucuronide and D-glucuronate degradation: 4, 1
- ethylene glycol degradation: 4, 1
- L-lactaldehyde degradation (anaerobic): 4, 1
- FUCDEGRA-NP: 4, 1
- L-threonine degradation III (to methylglyoxal): 4, 1
- bile acid 7alpha-dehydroxylation: 4, 1
- bile acid 7beta-dehydroxylation: 4, 1
- BAI-PWY: 4, 1
- ISOBILE-BIOSYN: 4, 4
- photosynthesis light reactions: 4, 1
- succinate to chytochrome c oxidase via cytochrome c6: 4, 1
- succinate to cytochrome c oxidase via plastocyanin: 4, 1
- cyclic electron flow: 4, 1
- NADPH to cytochrome c oxidase via plastocyanin: 4, 1
- UTP and CTP dephosphorylation II: 3, 37
- UTP and CTP dephosphorylation I: 3, 37
- molybdenum cofactor biosynthesis: 3, 40
- arsenate detoxification I: 3, 47
- reductive monocarboxylic acid cycle: 3, 2
- (S)-lactate fermentation to propanoate, acetate and hydrogen: 3, 2
- glycine betaine degradation I: 3, 1
- glycine betaine degradation III: 3, 1
- L-serine degradation: 3, 1
- ethanol degradation I: 3, 3
- 2-deoxy-D-ribose degradation I: 3, 3
- L-glutamine biosynthesis I: 3, 1
- ammonia assimilation cycle II: 3, 1
- L-aspartate degradation II (aerobic): 3, 1
- L-aspartate degradation III (anaerobic): 3, 1
- L-arginine biosynthesis II (acetyl cycle): 3, 3
- L-asparagine biosynthesis I: 3, 4
- L-asparagine biosynthesis III (tRNA-dependent): 3, 5
- L-arginine biosynthesis III (via N-acetyl-L-citrulline): 3, 3
- L-arginine biosynthesis IV (archaebacteria): 3, 3
- UDP-alpha-D-galactose biosynthesis: 3, 1
- dipicolinate biosynthesis: 3, 4
- formaldehyde assimilation I (serine pathway): 3, 2
- UDP-N-acetylmuramoyl-pentapeptide biosynthesis II (lysine-containing): 3, 3
- UDP-N-acetylmuramoyl-pentapeptide biosynthesis I (meso-diaminopimelate containing): 3, 4
- UDP-N-acetylmuramoyl-pentapeptide biosynthesis III (meso-diaminopimelate containing): 3, 4
- PEPTIDOGLYCANSYN-PWY2: 3, 4
- L-phenylalanine degradation II (anaerobic): 3, 1
- L-phenylalanine biosynthesis I: 3, 1
- L-phenylalanine degradation VI (Stickland reaction): 3, 1
- CMP-legionaminate biosynthesis I: 3, 2
- reductive acetyl coenzyme A pathway I (homoacetogenic bacteria): 3, 2
- formate assimilation into 5,10-methylenetetrahydrofolate: 3, 2
- folate transformations I: 3, 2
- LWP-GS: 3, 2
- Entner-Doudoroff shunt: 3, 0
- D-glucosaminate degradation: 3, 0
- L-idonate degradation: 3, 2
- inosine 5'-phosphate degradation: 3, 1
- guanosine nucleotides degradation III: 3, 1
- adenine and adenosine salvage V: 3, 1
- salinosporamide A biosynthesis: 3, 1
- fluoroacetate and fluorothreonine biosynthesis: 3, 1
- purine deoxyribonucleosides degradation I: 3, 1
- adenosine nucleotides degradation II: 3, 1
- cyanide degradation: 3, 1
- thiazole component of thiamine diphosphate biosynthesis II: 3, 2
- thiazole component of thiamine diphosphate biosynthesis I: 3, 2
- THIAZOLE-SYN-GS1: 3, 2
- L-ascorbate biosynthesis VI (engineered pathway): 3, 2
- PWY2B4Q-9: 2, 37
- arsenate detoxification III (mycothiol): 2, 42
- oleandomycin activation/inactivation: 2, 36
- arsenate detoxification II: 2, 42
- roxarsone degradation I: 2, 42
- PWY-8421: 2, 37
- PWY-8422: 2, 37
- PWY-8423: 2, 37
- PI-ABC-TRANS: 2, 41
- flavin biosynthesis IV (mammalian): 2, 1
- flavin biosynthesis I (bacteria and plants): 2, 1
- L-methionine degradation I (to L-homocysteine): 2, 1
- S-adenosyl-L-methionine cycle II: 2, 1
- S-adenosyl-L-methionine salvage I: 2, 1
- S-adenosyl-L-methionine biosynthesis: 2, 1
- PWY-6151-GS: 2, 1
- SO4ASSIM-PWY2: 2, 1
- L-threonine degradation I: 2, 2
- 2-aminoethylphosphonate degradation I: 2, 2
- 2-hydroxypenta-2,4-dienoate degradation: 2, 2
- L-threonine degradation IV: 2, 2
- triethylamine degradation: 2, 2
- sulfoacetaldehyde degradation IV: 2, 2
- L-glutamate biosynthesis II: 2, 2
- L-glutamate degradation X: 2, 2
- methylaspartate cycle: 2, 3
- glutaminyl-tRNAgln biosynthesis via transamidation: 2, 4
- D-galactarate degradation II: 2, 2
- purine nucleobases degradation I (anaerobic): 2, 2
- lactate fermentation to acetate, CO2 and hydrogen (Desulfovibrionales): 2, 2
- L-homoserine biosynthesis: 2, 2
- ectoine biosynthesis: 2, 2
- spermidine biosynthesis II: 2, 2
- norspermidine biosynthesis: 2, 2
- grixazone biosynthesis: 2, 2
- L-methionine biosynthesis IV: 2, 2
- platensimycin biosynthesis: 2, 2
- cremeomycin biosynthesis: 2, 2
- PWY-6559-2: 2, 2
- THRBIOSYN-GS: 2, 2
- L-tyrosine degradation II: 2, 1
- 4-hydroxyphenylpyruvate biosynthesis: 2, 1
- L-tyrosine degradation IV (to 4-methylphenol): 2, 1
- L-tyrosine degradation V (Stickland reaction): 2, 1
- indole-3-acetate biosynthesis VI (bacteria): 2, 1
- L-tryptophan degradation IV (via indole-3-lactate): 2, 1
- L-tyrosine degradation I: 2, 1
- L-tyrosine biosynthesis I: 2, 1
- PWY-8017-2: 2, 1
- L-cysteine biosynthesis III (from L-homocysteine): 2, 1
- CDP-diacylglycerol biosynthesis II: 2, 1
- CDP-diacylglycerol biosynthesis I: 2, 1
- CDP-diacylglycerol biosynthesis III: 2, 1
- putrescine degradation I: 2, 1
- L-lysine degradation I: 2, 1
- putrescine degradation IV: 2, 1
- putrescine degradation V: 2, 1
- L-lysine degradation X: 2, 1
- (S)-propane-1,2-diol degradation: 2, 3
- PRPP biosynthesis: 2, 1
- pyrimidine ribonucleosides salvage II: 2, 1
- pyrimidine ribonucleosides salvage III: 2, 1
- inosine-5'-phosphate biosynthesis I: 2, 1
- IMPSYN-HIGH-HCO3: 2, 1
- pyruvate fermentation to butanol II (engineered): 2, 1
- formaldehyde oxidation VII (THF pathway): 2, 1
- 4-hydroxymandelate degradation: 2, 1
- 4-nitrotoluene degradation I: 2, 2
- p-cymene degradation to p-cumate: 2, 2
- (-)-dehydrodiconiferyl alcohol degradation: 2, 2
- alginate degradation: 2, 2
- 2-deoxy-D-glucose 6-phosphate degradation: 2, 1
- tetrahydrofolate biosynthesis II: 2, 1
- tetrahydrofolate biosynthesis: 2, 1
- chorismate biosynthesis from 3-dehydroquinate: 2, 2
- NAD salvage pathway I (PNC VI cycle): 2, 1
- pyridoxal 5'-phosphate biosynthesis I: 2, 2
- 3-dehydroquinate biosynthesis I: 2, 2
- pyrimidine ribonucleosides degradation: 2, 1
- 1,2-propanediol biosynthesis from lactate (engineered): 2, 1
- L-alanine biosynthesis III: 2, 1
- molybdopterin biosynthesis: 2, 1
- [2Fe-2S] iron-sulfur cluster biosynthesis: 2, 1
- tRNA-uridine 2-thiolation and selenation (bacteria): 2, 1
- bis(guanylyl molybdopterin) cofactor sulfurylation: 2, 1
- cytidylyl molybdenum cofactor sulfurylation: 2, 1
- poly(ribitol phosphate) wall teichoic acid biosynthesis I (B. subtilis): 1, 36
- poly(ribitol phosphate) wall teichoic acid biosynthesis II (S. aureus): 1, 36
- poly(3-O-beta-D-glucopyranosyl-N-acetylgalactosamine 1-phosphate) wall teichoic acid biosynthesis: 1, 36
- ATP biosynthesis: 1, 36
- poly(glycerol phosphate) wall teichoic acid biosynthesis: 1, 36
- NA-F0F1ATPSYN: 1, 36
- urea cycle: 1, 1
- guadinomine B biosynthesis: 1, 1
- L-isoleucine biosynthesis I (from threonine): 1, 1
- L-alanine degradation II (to D-lactate): 1, 1
- L-glutamate degradation I: 1, 1
- L-glutamate degradation V (via hydroxyglutarate): 1, 1
- 4-aminobutanoate degradation V: 1, 1
- ethene biosynthesis IV (engineered): 1, 1
- L-glutamate degradation XI (reductive Stickland reaction): 1, 1
- L-glutamate biosynthesis III: 1, 2
- L-glutamine degradation I: 1, 3
- L-glutamate biosynthesis I: 1, 3
- trans-4-hydroxy-L-proline degradation II: 1, 1
- L-arabinose degradation III: 1, 1
- D-galacturonate degradation II: 1, 1
- D-glucarate degradation II: 1, 1
- D-glucuronate degradation II: 1, 1
- L-lyxonate degradation: 1, 1
- D-xylose degradation V: 1, 1
- oxalate degradation IV: 1, 2
- type I lipoteichoic acid biosynthesis (S. aureus): 1, 1
- L-lysine fermentation to acetate and butanoate: 1, 1
- gallate degradation III (anaerobic): 1, 1
- acetate and ATP formation from acetyl-CoA I: 1, 1
- pyruvate fermentation to acetate II: 1, 1
- glycine degradation (Stickland reaction): 1, 1
- glyoxylate cycle: 1, 2
- TCA cycle IV (2-oxoglutarate decarboxylase): 1, 2
- partial TCA cycle (obligate autotrophs): 1, 2
- TCA cycle V (2-oxoglutarate synthase): 1, 2
- TCA cycle VII (acetate-producers): 1, 2
- TCA cycle VI (Helicobacter): 1, 2
- TCA cycle I (prokaryotic): 1, 2
- L-alanine degradation I: 1, 1
- ansatrienin biosynthesis: 1, 1
- PWY-8072: 1, 1
- UDP-N-acetyl-D-galactosamine biosynthesis I: 1, 1
- teichuronic acid biosynthesis (B. subtilis 168): 1, 1
- L-asparagine biosynthesis II: 1, 2
- L-asparagine degradation I: 1, 2
- PWY-8402: 1, 2
- 5,6-dimethylbenzimidazole biosynthesis I (aerobic): 1, 1
- roseoflavin biosynthesis: 1, 1
- L-homophenylalanine biosynthesis: 1, 1
- glycerol degradation I: 1, 1
- L-cysteine degradation III: 1, 1
- pyrimidine nucleobases salvage I: 1, 1
- L-valine degradation II: 1, 2
- pyruvate fermentation to ethanol II: 1, 2
- 3-methylbutanol biosynthesis (engineered): 1, 2
- pyruvate fermentation to isobutanol (engineered): 1, 2
- butanol and isobutanol biosynthesis (engineered): 1, 2
- D-galactonate degradation: 1, 0
- L-glucose degradation: 1, 0
- UDP-beta-L-arabinose biosynthesis I (from UDP-alpha-D-xylose): 1, 1
- photorespiration II: 1, 1
- methylamine degradation II: 1, 1
- myo-inositol degradation I: 1, 1
- D-arabitol degradation: 1, 1
- xylitol degradation: 1, 1
- tetrahydrofolate salvage from 5,10-methenyltetrahydrofolate: 1, 1
- L-tyrosine biosynthesis II: 1, 1
- L-phenylalanine biosynthesis II: 1, 1
- L-tyrosine biosynthesis III: 1, 1
- D-gluconate degradation: 1, 1
- sorbitol biosynthesis II: 1, 1
- beta-(1,4)-mannan degradation: 1, 1
- beta-1,4-D-mannosyl-N-acetyl-D-glucosamine degradation: 1, 1
- L-lysine biosynthesis V: 1, 1
- L-lysine degradation V: 1, 1
- dTDP-D-forosamine biosynthesis: 1, 1
- dTDP-D-desosamine biosynthesis: 1, 1
- dTDP-3-acetamido-alpha-D-fucose biosynthesis: 1, 1
- dTDP-D-olivose, dTDP-D-oliose and dTDP-D-mycarose biosynthesis: 1, 1
- dTDP-L-olivose biosynthesis: 1, 1
- dTDP-L-mycarose biosynthesis: 1, 1
- dTDP-L-megosamine biosynthesis: 1, 1
- dTDP-4-O-demethyl-beta-L-noviose biosynthesis: 1, 1
- dTDP-D-beta-fucofuranose biosynthesis: 1, 1
- dTDP-N-acetylthomosamine biosynthesis: 1, 1
- dTDP-N-acetylviosamine biosynthesis: 1, 1
- dTDP-3-acetamido-3,6-dideoxy-alpha-D-glucose biosynthesis: 1, 1
- dTDP-6-deoxy-alpha-D-allose biosynthesis: 1, 1
- dTDP-alpha-D-mycaminose biosynthesis: 1, 1
- dTDP-beta-L-4-epi-vancosamine biosynthesis: 1, 1
- dTDP-beta-L-digitoxose biosynthesis: 1, 1
- dTDP-D-ravidosamine and dTDP-4-acetyl-D-ravidosamine biosynthesis: 1, 1
- dTDP-L-daunosamine biosynthesis: 1, 1
- dTDP-sibirosamine biosynthesis: 1, 1
- L-histidine biosynthesis: 1, 1
- D-arabinose degradation IV: 1, 1
- galactitol degradation: 1, 1
- lactose and galactose degradation I: 1, 1
- fructose degradation: 1, 1
- N-acetyl-D-galactosamine degradation: 1, 1
- D-galactosamine and N-acetyl-D-galactosamine degradation: 1, 1
- polyphosphate metabolism: 1, 0
- D-galactarate degradation I: 1, 1
- L-homocysteine biosynthesis: 1, 1
- S-methyl-5-thio-alpha-D-ribose 1-phosphate degradation II: 1, 1
- S-methyl-5-thio-alpha-D-ribose 1-phosphate degradation III: 1, 1
- pyruvate fermentation to butanoate: 1, 1
- reductive TCA cycle I: 1, 1
- incomplete reductive TCA cycle: 1, 1
- reductive TCA cycle II: 1, 1
- pyruvate fermentation to acetone: 1, 1
- pyruvate fermentation to hexanol (engineered): 1, 1
- isopropanol biosynthesis (engineered): 1, 1
- PWY-8189: 1, 1
- PWY-8275: 1, 1
- PYR-ACCOA-FROX: 1, 1
- L-selenocysteine biosynthesis I (bacteria): 1, 1
- queuosine biosynthesis: 1, 1
- queuosine biosynthesis III (queuosine salvage): 1, 1
- acyl-[acyl-carrier protein] thioesterase pathway: 1, 1
- palmitoleate biosynthesis II (plants and bacteria): 1, 1
- palmitate biosynthesis II (type II fatty acid synthase): 1, 1
- cis-vaccenate biosynthesis: 1, 1
- stearate biosynthesis II (bacteria and plants): 1, 1
- palmitate biosynthesis I (type I fatty acid synthase): 1, 1
- palmitoleate biosynthesis I (from (5Z)-dodec-5-enoate): 1, 1
- bacterial bioluminescence: 1, 1
- mycobacterial sulfolipid biosynthesis: 1, 1
- anteiso-branched-chain fatty acid biosynthesis: 1, 1
- odd iso-branched-chain fatty acid biosynthesis: 1, 1
- even iso-branched-chain fatty acid biosynthesis: 1, 1
- PWY-8279: 1, 1
- stearate biosynthesis IV: 1, 1
- alpha-diglucosyldiacylglycerol biosynthesis: 1, 1
- tetrapyrrole biosynthesis I (from glutamate): 1, 1
- methylgallate degradation: 1, 0
- protocatechuate degradation I (meta-cleavage pathway): 1, 0
- mono-trans, poly-cis decaprenyl phosphate biosynthesis: 1, 1
- hydrogen production I: 1, 2
- (1,4)-beta-D-xylan degradation: 1, 1

Biomass reaction Bacterial Gram-positive biomass reaction: 36.5026 H2O + 41.3099 ATP + 0.00516549 NADP + 0.00516549 NAD + 0.0434226 UTP + 0.00516549 FAD + 0.131709 L-Methionine + 0.00516549 S-Adenosyl-L-methionine + 0.00516549 CoA + 0.25153 L-Serine + 0.302882 L-Glutamate + 0.302882 L-Glutamine + 0.0652348 GTP + 0.172125 L-Aspartate + 0.31049 L-Alanine + 0.375631 L-Lysine + 0.172125 L-Asparagine + 0.00516549 Riboflavin + 0.0401911 CTP + 0.0632392 L-Tryptophan + 0.204458 L-Phenylalanine + 0.128856 L-Tyrosine + 0.0660921 L-Cysteine + 0.00516549 Tetrahydrofolate + 0.00516549 10-Formyltetrahydrofolate + 0.0142772 dATP + 0.02779 dGTP + 0.0142772 TTP + 0.02779 dCTP + 0.00189231 Bactoprenyl diphosphate + 0.00516549 TPP + 0.00516549 Heme + 0.00729432 Mn2+ + 0.00729432 Zn2+ + 0.00729432 Sulfate + 0.224428 L-Arginine + 0.00516549 Putrescine + 0.0950965 L-Histidine + 0.186865 L-Proline + 0.00729432 Co2+ + 0.357087 L-Valine + 0.21682 L-Threonine + 0.00516549 Spermidine + 0.00729432 fe3 + 0.00729432 Ca2+ + 0.00729432 Cu2+ + 0.00729432 Fe2+ + 0.00729432 K+ + 0.475007 Glycine + 0.313819 L-Isoleucine + 0.403209 L-Leucine + 0.00516549 ACP + 0.00729432 Mg + 0.00729432 Cl- + 0.00516549 GSH + 0.00516549 5-Methyltetrahydrofolate + 0.00516549 Pyridoxal phosphate + 0.00516549 Calomide + 0.00516549 Siroheme + 0.00868944 Phosphatidylglycerol dioctadecanoyl + 0.00868944 Stearoylcardiolipin (B. subtilis) + 0.00868944 Diisoheptadecanoylphosphatidylglycerol + 0.00868944 Isoheptadecanoylcardiolipin (B. subtilis) + 0.00868944 Dianteisoheptadecanoylphosphatidylglycerol + 0.00868944 Anteisoheptadecanoylcardiolipin (B. subtilis) + 0.00868944 phosphatidylethanolamine dioctadecanoyl + 0.00868944 Dianteisoheptadecanoylphosphatidylethanolamine + 0.00868944 Diisoheptadecanoylphosphatidylethanolamine + 0.00189231 tcam + 0.00189231 Peptidoglycan polymer (n subunits) + 0.00189231 glycerol teichoic acid (n=45), linked, unsubstituted + 0.00189231 glycerol teichoic acid (n=45), linked, D-ala substituted + 0.00189231 glycerol teichoic acid (n=45), linked, glucose substituted + 0.00189231 Stearoyllipoteichoic acid (n=24), linked, unsubstituted + 0.00189231 Isoheptadecanoyllipoteichoic acid (n=24), linked, unsubstituted + 0.00189231 Anteisoheptadecanoyllipoteichoic acid (n=24), linked, unsubstituted + 0.00189231 Stearoyllipoteichoic acid (n=24), linked, glucose substituted + 0.00189231 Isoheptadecanoyllipoteichoic acid (n=24), linked, glucose substituted + 0.00189231 Anteisoheptadecanoyllipoteichoic acid (n=24), linked, glucose substituted + 0.00189231 Stearoyllipoteichoic acid (n=24), linked, N-acetyl-D-glucosamine + 0.00189231 Isoheptadecanoyllipoteichoic acid (n=24), linked, N-acetyl-D-glucosamine + 0.00189231 Anteisoheptadecanoyllipoteichoic acid (n=24), linked, N-acetyl-D-glucosamine + 0.00189231 Stearoyllipoteichoic acid (n=24), linked, D-alanine substituted + 0.00189231 Isoheptadecanoyllipoteichoic acid (n=24), linked, D-alanine substituted + 0.00189231 Anteisoheptadecanoyllipoteichoic acid (n=24), linked, D-alanine substituted => 41.257 ADP + 41.2497 Phosphate + 41.257 H+ + 0.285898 PPi + 0.00516549 apo-ACP + 0.00516549 Dimethylbenzimidazole + 0.00516549 Cobinamide + 0.00756924 Peptidoglycan polymer (n-1 subunits) + Biomass